KBase model GCF_000023785.1: Inorganic Ion Transport and Metabolism
Organism: Hirschia baltica ATCC 49814
4 reactions and 5 genes.
The model file names no subsystems; reactions are grouped by the subsystem or pathway that their identifiers have in BiGG, VMH, KEGG or MetaCyc, so a group may be only a fragment of its pathway.

- H2O [cytosol] + ATP [cytosol] + Cd2+ [cytosol] -> ADP [cytosol] + Phosphate [cytosol] + H+ [cytosol] + Cd2+ [extracellular space]. Cadmium-translocating P-type ATPase (EC 3.6.3.3, 3.6.3.46, 3.A.3.-.-), encoded by HBAL_RS03500 and HBAL_RS12110 and HBAL_RS03625 and HBAL_RS03585.
- H2O [cytosol] + ATP [cytosol] + Fe2+ [extracellular space] -> ADP [cytosol] + Phosphate [cytosol] + H+ [cytosol] + Fe2+ [cytosol]. iron (II) transport via ABC system, encoded by HBAL_RS10745.
- H2O [cytosol] + ATP [cytosol] + fe3 [extracellular space] -> ADP [cytosol] + Phosphate [cytosol] + H+ [cytosol] + fe3 [cytosol]. ATP phosphohydrolase (ferric-ion-transporting) (EC 3.6.3.30, 7.2.2.e), no gene assigned.
- H2O [cytosol] + ATP [cytosol] + Hg2+ [cytosol] -> ADP [cytosol] + Phosphate [cytosol] + H+ [cytosol] + Hg2+ [extracellular space]. Mercury (Hg+2) ABC transporter, encoded by HBAL_RS03500 and HBAL_RS12110 and HBAL_RS03585 and HBAL_RS03625.

Genes: HBAL_RS03500, HBAL_RS12110, HBAL_RS03625, HBAL_RS03585, HBAL_RS10745